Pathway: Glycerophospholipid metabolism - Wolbachia endosymbiont of Dipetalonema caudispina
KEGG pathway weu00564
Organism: Wolbachia endosymbiont of Dipetalonema caudispina (Prokaryotes > Bacteria > Alphaproteobacteria > Wolbachia)
The steps and any description are KEGG's general ones. This genome's genes are matched to them by orthology.
Class: Metabolism > Lipid metabolism

## Phosphatidylethanolamine (PE) biosynthesis, PA => PS => PE (module M00093, complete in this genome)
(1) Phosphatidate => CDP-diacylglycerol. CTP + Phosphatidate <=> Diphosphate + CDP-diacylglycerol (R01799, EC 2.7.7.41). Catalysed by phosphatidate cytidylyltransferase: GOY14_02135.
(2) CDP-diacylglycerol => Phosphatidylserine. CDP-diacylglycerol + L-Serine <=> CMP + Phosphatidylserine (R01800, EC 2.7.8.8). Catalysed by CDP-diacylglycerol---serine O-phosphatidyltransferase: GOY14_00115.
(3) Phosphatidylserine => Phosphatidylethanolamine. Phosphatidylserine <=> Phosphatidylethanolamine + CO2 (R02055, EC 4.1.1.65). Catalysed by phosphatidylserine decarboxylase: GOY14_00120.

## Further reactions
* sn-Glycerol 3-phosphate <=> Glycerone phosphate. sn-Glycerol 3-phosphate + NAD+ <=> Glycerone phosphate + NADH + H+ (R00842, EC 1.1.1.94). Catalysed by glycerol-3-phosphate dehydrogenase (NAD(P)+): GOY14_03060.
* 1-Acyl-sn-glycerol 3-phosphate => Phosphatidate. Phosphatidate + CoA <=> 1-Acyl-sn-glycerol 3-phosphate + Acyl-CoA (R02241, EC 2.3.1.51). Catalysed by 1-acyl-sn-glycerol-3-phosphate acyltransferase: GOY14_01805.
* Glycerone phosphate => sn-Glycerol 1-phosphate. sn-Glycerol 1-phosphate + NAD+ <=> Glycerone phosphate + NADH + H+ (R05679, EC 1.1.1.261). Catalysed by glycerol-1-phosphate dehydrogenase [NAD(P)+]: GOY14_02485.
* Glycerone phosphate => sn-Glycerol 1-phosphate. sn-Glycerol 1-phosphate + NADP+ <=> Glycerone phosphate + NADPH + H+ (R05680, EC 1.1.1.261). Catalysed by glycerol-1-phosphate dehydrogenase [NAD(P)+]: GOY14_02485.
* sn-Glycerol 3-phosphate <=> Glycerone phosphate. sn-Glycerol 3-phosphate + NADP+ <=> Glycerone phosphate + NADPH + H+ (R00844, EC 1.1.1.94). Catalysed by glycerol-3-phosphate dehydrogenase (NAD(P)+): GOY14_03060.
* sn-Glycerol 3-phosphate => 1-Acyl-sn-glycerol 3-phosphate. Acyl phosphate + sn-Glycerol 3-phosphate <=> 1-Acyl-sn-glycerol 3-phosphate + Orthophosphate (R12241, EC 2.3.1.275). Catalysed by acyl phosphate:glycerol-3-phosphate acyltransferase: GOY14_00105.
* CDP-diacylglycerol => Phosphatidylglycerophosphate. CDP-diacylglycerol + sn-Glycerol 3-phosphate <=> CMP + Phosphatidylglycerophosphate (R01801, EC 2.7.8.5). Catalysed by CDP-diacylglycerol---glycerol-3-phosphate 3-phosphatidyltransferase: pgsA (GOY14_01460).
* Phosphatidylglycerophosphate => Phosphatidylglycerol. Phosphatidylglycerophosphate + H2O <=> Phosphatidylglycerol + Orthophosphate (R02029, EC 3.1.3.27). Catalysed by phosphatidylglycerophosphatase A: GOY14_03065.

## Modules complete in this genome
* Phosphatidylethanolamine (PE) biosynthesis, PA => PS => PE (M00093)
